A KEGG organism pathway
Organism: Rickettsia rickettsii Iowa (Prokaryotes > Bacteria > Alphaproteobacteria > Rickettsia)
The steps and any description are KEGG's general ones. This genome's genes are matched to them by orthology.

[Reaction sequence 1]
(1) Oxaloacetate + Acetyl-CoA => Citrate. Citrate + CoA <=> Acetyl-CoA + H2O + Oxaloacetate (R00351, EC 2.3.3.1). Catalysed by citrate synthase: RrIowa_1533.
(2) Citrate => Isocitrate. Citrate <=> cis-Aconitate + H2O (R01325, EC 4.2.1.3). Catalysed by aconitate hydratase A / 2-methylisocitrate dehydratase: RrIowa_1443. Then: Isocitrate <=> cis-Aconitate + H2O (R01900, EC 4.2.1.3). Catalysed by aconitate hydratase A / 2-methylisocitrate dehydratase: RrIowa_1443. Alternatively: Citrate <=> Isocitrate (R01324, EC 4.2.1.3). Catalysed by aconitate hydratase A / 2-methylisocitrate dehydratase: RrIowa_1443.
(3) Isocitrate => 2-Oxoglutarate. Isocitrate + NADP+ <=> Oxalosuccinate + NADPH + H+ (R01899, EC 1.1.1.42). Catalysed by isocitrate dehydrogenase: RrIowa_0425. Then: Oxalosuccinate <=> 2-Oxoglutarate + CO2 (R00268, EC 1.1.1.42). Catalysed by isocitrate dehydrogenase: RrIowa_0425. Alternatively: Isocitrate + NADP+ <=> 2-Oxoglutarate + CO2 + NADPH + H+ (R00267, EC 1.1.1.42). Catalysed by isocitrate dehydrogenase: RrIowa_0425.

[Further reactions]
  3-Methyl-2-oxobutanoic acid <=> L-Valine. L-Valine + 2-Oxoglutarate <=> 3-Methyl-2-oxobutanoic acid + L-Glutamate (R01214, EC 2.6.1.42). Catalysed by branched-chain amino acid aminotransferase: RrIowa_0708.
  (S)-3-Methyl-2-oxopentanoic acid <=> L-Isoleucine. L-Isoleucine + 2-Oxoglutarate <=> (S)-3-Methyl-2-oxopentanoic acid + L-Glutamate (R02199, EC 2.6.1.42). Catalysed by branched-chain amino acid aminotransferase: RrIowa_0708.
  N-Acetyl-L-glutamate => N-Acetyl-L-glutamate 5-phosphate. ATP + N-Acetyl-L-glutamate <=> ADP + N-Acetyl-L-glutamate 5-phosphate (R02649, EC 2.7.2.8). Catalysed by acetylglutamate kinase: RrIowa_0176.
  L-Aspartate => 4-Phospho-L-aspartate. ATP + L-Aspartate <=> ADP + 4-Phospho-L-aspartate (R00480, EC 2.7.2.4). Catalysed by aspartate kinase: RrIowa_1371.
  4-Phospho-L-aspartate => L-Aspartate 4-semialdehyde. L-Aspartate 4-semialdehyde + Orthophosphate + NADP+ <=> 4-Phospho-L-aspartate + NADPH + H+ (R02291, EC 1.2.1.11). Catalysed by aspartate-semialdehyde dehydrogenase: RrIowa_0513.
  Links 2-Oxoglutarate + L-Phenylalanine and L-Glutamate + Phenylpyruvate. L-Phenylalanine + 2-Oxoglutarate <=> Phenylpyruvate + L-Glutamate (R00694, EC 2.6.1.1). Catalysed by aspartate aminotransferase: RrIowa_0153.
  Links 2-Oxoglutarate + L-Tyrosine and L-Glutamate + 3-(4-Hydroxyphenyl)pyruvate. L-Tyrosine + 2-Oxoglutarate <=> 3-(4-Hydroxyphenyl)pyruvate + L-Glutamate (R00734, EC 2.6.1.1). Catalysed by aspartate aminotransferase: RrIowa_0153.
  2-Oxoglutarate => Succinyl-CoA. 2-Oxoglutarate + CoA + NAD+ <=> Succinyl-CoA + CO2 + NADH + H+ (R08549, EC 1.2.1.105). Catalysed by 2-oxoglutarate dehydrogenase E1 component: RrIowa_0282; dihydrolipoyl dehydrogenase: RrIowa_0912, RrIowa_1449; 2-oxoglutarate dehydrogenase E2 component (dihydrolipoamide succinyltransferase): RrIowa_0280.
  2-Oxoadipate => Glutaryl-CoA. 2-Oxoadipate + CoA + NAD+ <=> Glutaryl-CoA + CO2 + NADH + H+ (R01933, EC 1.2.1.-). Catalysed by dihydrolipoyl dehydrogenase: RrIowa_0912, RrIowa_1449; 2-oxoglutarate dehydrogenase E2 component (dihydrolipoamide succinyltransferase): RrIowa_0280.
  Pyruvate => Acetyl-CoA. Pyruvate + CoA + NAD+ <=> Acetyl-CoA + CO2 + NADH + H+ (R00209, EC 1.2.1.104). Catalysed by pyruvate dehydrogenase E1 component subunit alpha: RrIowa_0418; pyruvate dehydrogenase E1 component subunit beta: RrIowa_0419; dihydrolipoyl dehydrogenase: RrIowa_0912, RrIowa_1449; pyruvate dehydrogenase E2 component (dihydrolipoyllysine-residue acetyltransferase): RrIowa_0826.
  3-Methyl-2-oxobutanoic acid => 2-Methylpropanoyl-CoA. 3-Methyl-2-oxobutanoic acid + CoA + NAD+ <=> 2-Methylpropanoyl-CoA + CO2 + NADH + H+ (R01210, EC 1.2.1.25). Catalysed by dihydrolipoyl dehydrogenase: RrIowa_0912, RrIowa_1449.
  2-Oxobutanoate <=> (S)-2-Aminobutanoate. (S)-2-Aminobutanoate + 2-Oxoglutarate <=> 2-Oxobutanoate + L-Glutamate (R10991, EC 2.6.1.42). Catalysed by branched-chain amino acid aminotransferase: RrIowa_0708.
  (S)-3-Methyl-2-oxopentanoic acid => (S)-2-Methylbutanoyl-CoA. (S)-3-Methyl-2-oxopentanoic acid + CoA + NAD+ <=> (S)-2-Methylbutanoyl-CoA + CO2 + NADH + H+ (R03171, EC 1.2.1.25). Catalysed by dihydrolipoyl dehydrogenase: RrIowa_0912, RrIowa_1449.
  Oxaloacetate <=> L-Aspartate. L-Aspartate + 2-Oxoglutarate <=> Oxaloacetate + L-Glutamate (R00355, EC 2.6.1.1). Catalysed by aspartate aminotransferase: RrIowa_0153.
  4-Methyl-2-oxopentanoate <=> L-Leucine. L-Leucine + 2-Oxoglutarate <=> 4-Methyl-2-oxopentanoate + L-Glutamate (R01090, EC 2.6.1.42). Catalysed by branched-chain amino acid aminotransferase: RrIowa_0708.
  4-Methyl-2-oxopentanoate => 3-Methylbutanoyl-CoA. 4-Methyl-2-oxopentanoate + CoA + NAD+ <=> 3-Methylbutanoyl-CoA + CO2 + NADH + H+ (R01651, EC 1.2.1.25). Catalysed by dihydrolipoyl dehydrogenase: RrIowa_0912, RrIowa_1449.
  Links 2-Oxo-5-methylthiopentanoic acid and Homomethionine. 2-Oxo-5-methylthiopentanoic acid + L-Amino acid <=> Homomethionine + 2-Oxo acid (R08622, EC 2.6.1.-). Catalysed by branched-chain amino acid aminotransferase: RrIowa_0708.
  Links 2-Oxo-6-methylthiohexanoic acid and Dihomomethionine. 2-Oxo-6-methylthiohexanoic acid + L-Amino acid <=> Dihomomethionine + 2-Oxo acid (R08626, EC 2.6.1.-). Catalysed by branched-chain amino acid aminotransferase: RrIowa_0708.

The pathway described above: 2-Oxocarboxylic acid metabolism - Rickettsia rickettsii Iowa
KEGG pathway rrj01210
Class: Pathway map

[Modules complete in this genome]
  Citrate cycle, first carbon oxidation, oxaloacetate => 2-oxoglutarate (M00010)
  Citrate cycle, second carbon oxidation, 2-oxoglutarate => oxaloacetate (M00011)
  Pyruvate oxidation, pyruvate => acetyl-CoA (M00307)
